Model Exported from COBRA Toolbox (emilpaulitz/PCM): Purine metabolism
Organism: an organism or community that the file does not name
41 reactions and 58 genes.

- Adenosine 5-triphosphate + dADP → Adenosine 5-diphosphate + dATP in the chloroplast. ATP:dADP phosphotransferase (EC 2.7.4.6), encoded by NDPK3.
- Adenosine 5-triphosphate + Adenosine 5-monophosphate ⇌ 2 Adenosine 5-diphosphate in the chloroplast. ATP:AMP phosphotransferase (EC 2.7.4.3), no gene assigned.
- Adenosine 5-triphosphate + H+, proton + NDP ⇌ Adenosine 5-diphosphate + Nucleoside triphosphate in the chloroplast. ATP:nucleoside-diphosphate phosphotransferase (EC 2.7.4.6), encoded by NDPK3.
- Adenosine 5-triphosphate + H+, proton + IDP ⇌ Adenosine 5-diphosphate + ITP in the chloroplast. ATP:IDP phosphotransferase (EC 2.7.4.6), encoded by NDPK3.
- Adenosine 5-triphosphate + H+, proton + dIDP ⇌ Adenosine 5-diphosphate + dITP in the chloroplast. ATP:dIDP phosphotransferase (EC 2.7.4.6), encoded by NDPK3.
- Adenosine 5-triphosphate + GMP ⇌ Adenosine 5-diphosphate + Guanosine diphosphate + 2 H+, proton in the chloroplast. ATP:GMP phosphotransferase (EC 2.7.4.8), no gene assigned. Imported from aragem model, gpr from Uniprot
- H+, proton + 5-amino-1-(5-phosphonato-D-ribosyl)imidazolium-4-carboxylate ⇌ CO2, carbon dioxide + 5-Aminoimidazole ribonucleotide in the chloroplast. 1-(5-phospho-D-ribosyl)-5-amino-4-imidazolecarboxylate carboxy-lyase (EC 4.1.1.21), encoded by LOC100840405.
- Adenosine 5-triphosphate + H+, proton + dGDP → Adenosine 5-diphosphate + dGTP in the chloroplast. ATP:dGDP phosphotransferase (EC 2.7.4.6), encoded by NDPK3.
- alpha-D-Ribose 1-phosphate ⇌ 2 H+, proton + D-Ribose 5-phosphate in the chloroplast. D-Ribose 1,5-phosphomutase (EC 5.4.2.2), encoded by LOC100838190 or lcl_NC_016133.3_prot_XP_003571717.2_3260.
- H2O, water + Nicotinamide adenine dinucleotide + H+, proton + Inosine 5-Monophosphate ⇌ Nicotinamide adenine dinucleotide - reduced + Xanthosine 5'-phosphate in the chloroplast. IMP:NAD+ oxidoreductase (EC 1.1.1.205), no gene assigned. Evidence and GPR from Uniprot or BRENDA
- H2O, water + Adenosine 5-triphosphate + Glutamine + Xanthosine 5'-phosphate → Diphosphate, Pyrophosphate + Adenosine 5-monophosphate + Glutamate + 2 H+, proton + GMP in the chloroplast. xanthosine-5'-phosphate:L-glutamine amido-ligase (AMP-forming) (EC 6.3.5.2), encoded by lcl_NC_016133.3_prot_XP_003570230.1_749. Evidence and GPR from Uniprot or BRENDA
- Diphosphate, Pyrophosphate + Adenosine 5-monophosphate ⇌ 5-Phosphoribosyl 1-pyrophosphate + Adenine in the chloroplast. AMP:diphosphate phospho-D-ribosyltransferase (EC 2.4.2.7), encoded by LOC100823819.
- Orthophosphate + 2 H+, proton + Adenosine ⇌ Adenine + alpha-D-Ribose 1-phosphate in the chloroplast. adenosine:phosphate alpha-D-ribosyltransferase (EC 2.4.2.1), encoded by Potri.001G272700 or Potri.015G038800 or Potri.006G095000 or Potri.005G239900 or Potri.003G126800 or Potri.012G047600 or Potri.001G464400 or Potri.002G167800 or Potri.016G107300 or Potri.009G040200 or Potri.001G104600 or Potri.003G125400 or Potri.016G109300 or Potri.001G272800 or Potri.001G106100 or Potri.011G162500 or Potri.016G033200 or Potri.001G246900 or Potri.009G067200 or Potri.014G094900 or Potri.002G021800 or Potri.009G067100 or Potri.006G035400. Evidence and GPR from Uniprot or BRENDA
- Diphosphate, Pyrophosphate + Glutamate + 5-phospho-beta-D-ribosylaminium ⇌ H2O, water + Glutamine + 5-Phosphoribosyl 1-pyrophosphate in the chloroplast. 5-phosphoribosylamine:diphosphate phospho-alpha-D-ribosyltransferase (glutamate-amidating) (EC 2.4.2.14), encoded by LOC100836433.
- H2O, water + Inosine 5-Monophosphate ⇌ 5-Formamidoimidazole-4-carboxamide ribotide in the chloroplast. IMP 1,2-hydrolase (decyclizing) (EC 3.5.4.10), encoded by LOC100832978 or lcl_NC_016133.3_prot_XP_003573539.1_2553 or lcl_NC_016133.3_prot_XP_010234456.1_2552 or lcl_NC_016134.3_prot_XP_003576285.1_3160.
- H2O, water + Adenosine 5-triphosphate → Diphosphate, Pyrophosphate + Adenosine 5-monophosphate + H+, proton in the chloroplast. ATP pyrophosphohydrolase, no gene assigned.
- H2O, water + Adenosine 5-monophosphate → Orthophosphate + Adenosine in the chloroplast. adenosine 5'-monophosphate phosphohydrolase (EC 3.1.3.5), encoded by lcl_NC_016132.3_prot_XP_003566366.1_1385 or lcl_NC_016132.3_prot_XP_014755229.1_1386. Evidence and GPR from Uniprot or BRENDA
- Adenosine 5-triphosphate + Adenosine → Adenosine 5-diphosphate + Adenosine 5-monophosphate + H+, proton in the chloroplast. ATP:adenosine 5'-phosphotransferase (EC 2.7.1.20), encoded by lcl_NC_016132.3_prot_XP_003565220.2_64 or lcl_NC_016133.3_prot_XP_003574373.1_4540. Evidence and GPR from Uniprot or BRENDA
- H2O, water + Adenosine 5-monophosphate + H+, proton → Ammonia + Inosine 5-Monophosphate in the chloroplast. AMP aminohydrolase (EC 3.5.4.17, 3.5.4.6), encoded by Potri.006G102000 or Potri.016G119300 or Potri.010G034800. Evidence and GPR from Uniprot or BRENDA
- Guanosine triphosphate + Aspartate + Inosine 5-Monophosphate → Orthophosphate + Guanosine diphosphate + 2 H+, proton + adenylo-succinate in the chloroplast. IMP_L-Aspartate ligase (EC 6.3.4.4), no gene assigned.
- H2O, water + H+, proton + Adenosine → Ammonia + Inosine in the chloroplast. adenosine aminohydrolase (EC 3.5.4.4), encoded by Potri.011G000100. Evidence and GPR from Uniprot or BRENDA
- Orthophosphate + 2 H+, proton + Inosine → alpha-D-Ribose 1-phosphate + Hypoxanthine in the chloroplast. inosine:phosphate alpha-D-ribosyltransferase (EC 2.4.2.1), encoded by Potri.001G272700 or Potri.015G038800 or Potri.006G095000 or Potri.005G239900 or Potri.003G126800 or Potri.012G047600 or Potri.001G464400 or Potri.002G167800 or Potri.016G107300 or Potri.009G040200 or Potri.001G104600 or Potri.003G125400 or Potri.016G109300 or Potri.001G272800 or Potri.001G106100 or Potri.011G162500 or Potri.016G033200 or Potri.001G246900 or Potri.009G067200 or Potri.014G094900 or Potri.002G021800 or Potri.009G067100 or Potri.006G035400. Evidence and GPR from Uniprot or BRENDA
- H2O, water + Inosine → D-Ribose + Hypoxanthine in the chloroplast. inosine ribohydrolase (EC 3.2.2.1, 3.2.2.2), encoded by Potri.007G144600 or Potri.013G028500 or Potri.010G027000 or Potri.008G197400 or Potri.008G197500. Evidence and GPR from Uniprot or BRENDA
- H2O, water + 2 H+, proton + (S)-Ureidoglycolate → CO2, carbon dioxide + 2 Ammonia + Glyoxylate in the chloroplast. (S)-ureidoglycolate amidohydrolase (decarboxylating) (EC 3.5.1.116), encoded by Potri.010G076100. Evidence and GPR from Uniprot or BRENDA
- Orthophosphate + 2 H+, proton + Guanosine → alpha-D-Ribose 1-phosphate + Guanine in the chloroplast. guanosine:phosphate alpha-D-ribosyltransferase (EC 2.4.2.1, 2.4.2.15), encoded by Potri.001G272700 or Potri.015G038800 or Potri.006G095000 or Potri.005G239900 or Potri.003G126800 or Potri.012G047600 or Potri.001G464400 or Potri.002G167800 or Potri.016G107300 or Potri.009G040200 or Potri.001G104600 or Potri.003G125400 or Potri.016G109300 or Potri.001G272800 or Potri.001G106100 or Potri.011G162500 or Potri.016G033200 or Potri.001G246900 or Potri.009G067200 or Potri.014G094900 or Potri.002G021800 or Potri.009G067100 or Potri.006G035400. Evidence and GPR from Uniprot or BRENDA
- H2O, water + H+, proton + Allantoate → CO2, carbon dioxide + Ammonia + (S)-Ureidoglycine in the chloroplast. allantoate amidinohydrolase (decarboxylating) (EC 3.5.3.9), encoded by Potri.001G160100. Evidence and GPR from Uniprot or BRENDA
- H2O, water + H+, proton + (S)-Ureidoglycine → Ammonia + (S)-Ureidoglycolate in the chloroplast. ureidoglycine aminohydrolase; (EC 3.5.3.26), encoded by Potri.001G150800 or Potri.003G083600. Evidence and GPR from Uniprot or BRENDA
- Adenosine 5-triphosphate + H+, proton + Guanosine → Adenosine 5-diphosphate + GMP in the chloroplast. ATP:guanosine 5'-phosphotransferase (EC 2.7.1.73), no gene assigned. Evidence and GPR from Uniprot or BRENDA
- H2O, water + GMP → Orthophosphate + 2 H+, proton + Guanosine in the chloroplast. guanosine 5'-monophosphate phosphohydrolase (EC 3.1.3.5), encoded by lcl_NC_016132.3_prot_XP_003566366.1_1385 or lcl_NC_016132.3_prot_XP_014755229.1_1386. Evidence and GPR from Uniprot or BRENDA
- adenylo-succinate → Adenosine 5-monophosphate + Fumarate in the chloroplast. N6-(1,2-dicarboxyethyl)AMP AMP-lyase (fumarate-forming) (EC 4.3.2.2), no gene assigned.
- Adenosine 5-triphosphate + Guanosine diphosphate → Adenosine 5-diphosphate + Guanosine triphosphate in the chloroplast. ATP:GDP phosphotransferase (EC 2.7.4.6), encoded by NDPK3.
- H2O, water + Inosine 5-Monophosphate → Orthophosphate + Inosine in the chloroplast. inosine 5'-monophosphate phosphohydrolase (EC 3.1.3.5, 3.1.3.99), encoded by lcl_NC_016132.3_prot_XP_003566366.1_1385 or lcl_NC_016132.3_prot_XP_014755229.1_1386. Evidence and GPR from Uniprot or BRENDA
- H2O, water + P1,P3-Bis(5'-adenosyl) triphosphate → Adenosine 5-diphosphate + Adenosine 5-monophosphate + 2 H+, proton in the chloroplast. P1,P3-bis(5'-adenosyl)-triphosphate adenylohydrolase (EC 3.6.1.29), encoded by lcl_NC_016134.3_prot_XP_003575496.1_917. Evidence and GPR from Uniprot or BRENDA
- H2O, water + 3',5'-Cyclic AMP → Adenosine 5-monophosphate + 2 H+, proton in the chloroplast. adenosine 3',5'-phosphate 5'-nucleotidohydrolase (EC 3.1.4.17, 3.1.4.53), encoded by lcl_NC_016134.3_prot_XP_003578311.1_4424. Evidence and GPR from Uniprot or BRENDA
- H2O, water + Guanosine 3',5'-bis(diphosphate) → Diphosphate, Pyrophosphate + Guanosine diphosphate + H+, proton in the chloroplast. guanosine-3',5'-bis(diphosphate) 3'-diphosphohydrolase (EC 3.1.7.2), encoded by lcl_NC_016133.3_prot_XP_010235847.1_7290 or lcl_NC_016134.3_prot_XP_003578190.1_4148. Evidence and GPR from Uniprot or BRENDA
- H2O, water + P1,P4-Bis(5'-guanosyl) tetraphosphate → Guanosine triphosphate + 4 H+, proton + GMP in the chloroplast. P1,P4-bis(5'-guanosyl)-tetraphosphate guanylylhydrolase (EC 3.6.1.17), encoded by lcl_NC_016135.3_prot_XP_003580844.1_3436. Evidence and GPR from Uniprot or BRENDA
- H2O, water + Xanthosine 5'-phosphate → Orthophosphate + 2 H+, proton + Xanthosine in the chloroplast. xanthosine 5'-phosphate phosphohydrolase (EC 3.1.3.5), encoded by lcl_NC_016132.3_prot_XP_003566366.1_1385 or lcl_NC_016132.3_prot_XP_014755229.1_1386. Evidence and GPR from Uniprot or BRENDA
- H2O, water + (S)-Allantoin → Allantoate in the chloroplast. (S)-allantoin amidohydrolase (EC 3.5.2.5), encoded by Potri.004G041800 or Potri.011G051100. Evidence and GPR from Uniprot or BRENDA
- H2O, water + Allantoate → Urea + (S)-Ureidoglycolate in the chloroplast. allantoate amidinohydrolase (EC 3.5.3.4), no gene assigned. Evidence and GPR from Uniprot or BRENDA
- Adenosine 5-triphosphate + Ammonia + Xanthosine 5'-phosphate → Diphosphate, Pyrophosphate + Adenosine 5-monophosphate + 2 H+, proton + GMP in the chloroplast. xanthosine-5'-phosphate:ammonia ligase (AMP-forming) (EC 6.3.5.2), no gene assigned. Evidence and GPR from Uniprot or BRENDA
- (2S)-2-[5-amino-1-(5-O-phosphonato-beta-D-ribosyl)imidazole-4-carboxamido]succinate → Fumarate + 5-amino-1-(5-phospho-D-ribosyl)imidazole-4-carboxamide in the chloroplast. 1-(5'-phosphoribosyl)-5-amino-4-(N-succinocarboxamide)-imidazole AMP-lyase (EC 4.3.2.2), no gene assigned.